One subsystem of Parabacteroides johnsonii DSM 18315 (cgj-tang/MAMBO_MCMC_run), a genome-scale metabolic model of Parabacteroides johnsonii DSM 18315: 16 reactions and 113 genes.
The model file names no subsystems; reactions are grouped by the subsystem or pathway that their identifiers have in BiGG, VMH, KEGG or MetaCyc, so a group may be only a fragment of its pathway.

- ATP + H2O → ADP + H+ + phosphate in the cytosol. DM atp(c), no gene assigned.
- → DNA replication in the cytosol. DNA replication, encoded by 0000000.0.peg.1169 or 0000000.0.peg.1270 or 0000000.0.peg.1324 or (0000000.0.peg.1367 and 0000000.0.peg.1368 and 0000000.0.peg.1829) or 0000000.0.peg.1625 or 0000000.0.peg.1865 or 0000000.0.peg.1948 or 0000000.0.peg.2019 or 0000000.0.peg.2148 or 0000000.0.peg.2254 or 0000000.0.peg.2774 or 0000000.0.peg.2828 or (0000000.0.peg.2969 and 0000000.0.peg.3207) or (0000000.0.peg.3170 and 0000000.0.peg.3172) or 0000000.0.peg.3256 or (0000000.0.peg.3491 and 0000000.0.peg.3492) or 0000000.0.peg.3521 or 0000000.0.peg.3611 or 0000000.0.peg.3805 or (0000000.0.peg.3878 and 0000000.0.peg.3887 and 0000000.0.peg.67) or 0000000.0.peg.578 or 0000000.0.peg.696.
- → Protein biosynthesis in the cytosol. Protein biosynthesis, encoded by 0000000.0.peg.1078 and 0000000.0.peg.1109 and 0000000.0.peg.1111 and 0000000.0.peg.1112 and 0000000.0.peg.1115 and 0000000.0.peg.1118 and 0000000.0.peg.1744 and 0000000.0.peg.1787 and 0000000.0.peg.1826 and 0000000.0.peg.1827 and 0000000.0.peg.2029 and 0000000.0.peg.2031 and 0000000.0.peg.2032 and 0000000.0.peg.2033 and 0000000.0.peg.2034 and 0000000.0.peg.2038 and 0000000.0.peg.2039 and 0000000.0.peg.2040 and 0000000.0.peg.2041 and 0000000.0.peg.2042 and 0000000.0.peg.2043 and 0000000.0.peg.2044 and 0000000.0.peg.2045 and 0000000.0.peg.2046 and 0000000.0.peg.2047 and 0000000.0.peg.2048 and 0000000.0.peg.2049 and 0000000.0.peg.2050 and 0000000.0.peg.2051 and 0000000.0.peg.2052 and 0000000.0.peg.2053 and 0000000.0.peg.2054 and 0000000.0.peg.2055 and 0000000.0.peg.2056 and 0000000.0.peg.2057 and 0000000.0.peg.2058 and 0000000.0.peg.2059 and 0000000.0.peg.2061 and 0000000.0.peg.2062 and 0000000.0.peg.2121 and 0000000.0.peg.2229 and 0000000.0.peg.2304 and 0000000.0.peg.2340 and 0000000.0.peg.2368 and 0000000.0.peg.2370 and 0000000.0.peg.2371 and 0000000.0.peg.2560 and 0000000.0.peg.2576 and 0000000.0.peg.2794 and 0000000.0.peg.2811 and 0000000.0.peg.2825 and 0000000.0.peg.2867 and 0000000.0.peg.3259 and 0000000.0.peg.3260 and 0000000.0.peg.3261 and 0000000.0.peg.3283 and 0000000.0.peg.3284 and 0000000.0.peg.3285 and 0000000.0.peg.3292 and 0000000.0.peg.3359 and 0000000.0.peg.3360 and 0000000.0.peg.3490 and 0000000.0.peg.3520 and 0000000.0.peg.3603 and 0000000.0.peg.3604 and 0000000.0.peg.3605 and 0000000.0.peg.3652 and 0000000.0.peg.3732 and 0000000.0.peg.387 and 0000000.0.peg.484 and 0000000.0.peg.553 and 0000000.0.peg.670 and 0000000.0.peg.722 and 0000000.0.peg.805.
- → RNA transcription in the cytosol. RNA transcription, encoded by 0000000.0.peg.2030 and 0000000.0.peg.2159 and 0000000.0.peg.2577 and 0000000.0.peg.3280 and 0000000.0.peg.3281 and 0000000.0.peg.3282 and 0000000.0.peg.3557 and 0000000.0.peg.550 and 0000000.0.peg.622 and 0000000.0.peg.66.
Boundary reactions, cytosol, leaves the system: 4-Hydroxy-benzyl alcohol; 5-deoxyribose; S-Adenosyl-4-methylthio-2-oxobutanoate; Biotin; cardiolipin (tetratetradecanoyl, n-C14:0); cardiolipin (tetraoctadecanoyl, n-C18:0); 5-Deoxyadenosine; KDO(2)-lipid IV(A) with laurate.
Boundary reactions, extracellular, leaves the system: Arabinotriose; Lead.
Boundary reactions, cytosol, both ways: 5,6-Dimethylbenzimidazole; Sulfur.

Genes: 0000000.0.peg.1169, 0000000.0.peg.1270, 0000000.0.peg.1324, 0000000.0.peg.1367, 0000000.0.peg.1368, 0000000.0.peg.1829, 0000000.0.peg.1625, 0000000.0.peg.1865, 0000000.0.peg.1948, 0000000.0.peg.2019, 0000000.0.peg.2148, 0000000.0.peg.2254, 0000000.0.peg.2774, 0000000.0.peg.2828, 0000000.0.peg.2969, 0000000.0.peg.3207, 0000000.0.peg.3170, 0000000.0.peg.3172, 0000000.0.peg.3256, 0000000.0.peg.3491, 0000000.0.peg.3492, 0000000.0.peg.3521, 0000000.0.peg.3611, 0000000.0.peg.3805, 0000000.0.peg.3878, 0000000.0.peg.3887, 0000000.0.peg.67, 0000000.0.peg.578, 0000000.0.peg.696, 0000000.0.peg.1078, 0000000.0.peg.1109, 0000000.0.peg.1111, 0000000.0.peg.1112, 0000000.0.peg.1115, 0000000.0.peg.1118, 0000000.0.peg.1744, 0000000.0.peg.1787, 0000000.0.peg.1826, 0000000.0.peg.1827, 0000000.0.peg.2029, 0000000.0.peg.2031, 0000000.0.peg.2032, 0000000.0.peg.2033, 0000000.0.peg.2034, 0000000.0.peg.2038, 0000000.0.peg.2039, 0000000.0.peg.2040, 0000000.0.peg.2041, 0000000.0.peg.2042, 0000000.0.peg.2043, 0000000.0.peg.2044, 0000000.0.peg.2045, 0000000.0.peg.2046, 0000000.0.peg.2047, 0000000.0.peg.2048, 0000000.0.peg.2049, 0000000.0.peg.2050, 0000000.0.peg.2051, 0000000.0.peg.2052, 0000000.0.peg.2053, 0000000.0.peg.2054, 0000000.0.peg.2055, 0000000.0.peg.2056, 0000000.0.peg.2057, 0000000.0.peg.2058, 0000000.0.peg.2059, 0000000.0.peg.2061, 0000000.0.peg.2062, 0000000.0.peg.2121, 0000000.0.peg.2229, 0000000.0.peg.2304, 0000000.0.peg.2340, 0000000.0.peg.2368, 0000000.0.peg.2370, 0000000.0.peg.2371, 0000000.0.peg.2560, 0000000.0.peg.2576, 0000000.0.peg.2794, 0000000.0.peg.2811, 0000000.0.peg.2825, 0000000.0.peg.2867, 0000000.0.peg.3259, 0000000.0.peg.3260, 0000000.0.peg.3261, 0000000.0.peg.3283, 0000000.0.peg.3284, 0000000.0.peg.3285, 0000000.0.peg.3292, 0000000.0.peg.3359, 0000000.0.peg.3360, 0000000.0.peg.3490, 0000000.0.peg.3520, 0000000.0.peg.3603, 0000000.0.peg.3604, 0000000.0.peg.3605, 0000000.0.peg.3652, 0000000.0.peg.3732, 0000000.0.peg.387, 0000000.0.peg.484, 0000000.0.peg.553, 0000000.0.peg.670, 0000000.0.peg.722, 0000000.0.peg.805, 0000000.0.peg.2030, 0000000.0.peg.2159, 0000000.0.peg.2577, 0000000.0.peg.3280, 0000000.0.peg.3281, 0000000.0.peg.3282, 0000000.0.peg.3557, 0000000.0.peg.550, 0000000.0.peg.622, 0000000.0.peg.66

Subsystem: Exchange/demand reaction